# 2-Oxocarboxylic acid metabolism - Acidithiobacillus sp. M4-SHS-6
KEGG pathway acms01210
Organism: Acidithiobacillus sp. M4-SHS-6 (Prokaryotes > Bacteria > other Pseudomonadota > Acidithiobacillus)
Genes are placed on KEGG's reference pathway by orthology. The organism may not use every step.
Only part of this genome's gene assignments is listed here.
Class: Pathway map

[Citrate cycle, first carbon oxidation, oxaloacetate => 2-oxoglutarate (module M00010, complete in this genome)]
(1) Oxaloacetate + Acetyl-CoA => Citrate. Reaction R00351.
(2) Citrate => Isocitrate. Reaction R01325 then R01900 or R01324.
(3) Isocitrate => 2-Oxoglutarate. Isocitrate + NADP+ <=> Oxalosuccinate + NADPH + H+ (R01899, EC 1.1.1.42). Catalysed by isocitrate dehydrogenase: icd (ACJU26_01980). Then: Oxalosuccinate <=> 2-Oxoglutarate + CO2 (R00268, EC 1.1.1.42). Catalysed by isocitrate dehydrogenase: icd. Alternatively: Isocitrate + NADP+ <=> 2-Oxoglutarate + CO2 + NADPH + H+ (R00267, EC 1.1.1.42). Catalysed by isocitrate dehydrogenase: icd.

[Leucine biosynthesis, 2-oxoisovalerate => 2-oxoisocaproate (module M00432, complete in this genome)]
(1) 3-Methyl-2-oxobutanoic acid + Acetyl-CoA => alpha-Isopropylmalate. Reaction R01213.
(2) alpha-Isopropylmalate => (2R,3S)-3-Isopropylmalate. alpha-Isopropylmalate <=> 2-Isopropylmaleate + H2O (R03968, EC 4.2.1.33). Catalysed by 3-isopropylmalate/(R)-2-methylmalate dehydratase small subunit: leuD (ACJU26_02875). Then: (2R,3S)-3-Isopropylmalate <=> 2-Isopropylmaleate + H2O (R04001, EC 4.2.1.33). Catalysed by 3-isopropylmalate/(R)-2-methylmalate dehydratase small subunit: leuD.
(3) (2R,3S)-3-Isopropylmalate => 4-Methyl-2-oxopentanoate. (2R,3S)-3-Isopropylmalate + NAD+ <=> (2S)-2-Isopropyl-3-oxosuccinate + NADH + H+ (R04426, EC 1.1.1.85). Catalysed by 3-isopropylmalate dehydrogenase: leuB (ACJU26_09970). Then: 4-Methyl-2-oxopentanoate + CO2 <=> (2S)-2-Isopropyl-3-oxosuccinate (R01652). Non-enzymatic.

[Ornithine biosynthesis, glutamate => ornithine (module M00028, partly present)]
(1) L-Glutamate => N-Acetyl-L-glutamate. Acetyl-CoA + L-Glutamate <=> CoA + N-Acetyl-L-glutamate (R00259, EC 2.3.1.1). Catalysed by amino-acid N-acetyltransferase: argA (ACJU26_07130).
(2) N-Acetyl-L-glutamate => N-Acetyl-L-glutamate 5-phosphate. ATP + N-Acetyl-L-glutamate <=> ADP + N-Acetyl-L-glutamate 5-phosphate (R02649, EC 2.7.2.8). Catalysed by acetylglutamate kinase: argB (ACJU26_14450).
(3) N-Acetyl-L-glutamate 5-phosphate => N-Acetyl-L-glutamate 5-semialdehyde. N-Acetyl-L-glutamate 5-semialdehyde + Orthophosphate + NADP+ <=> N-Acetyl-L-glutamate 5-phosphate + NADPH + H+ (R03443, EC 1.2.1.38). Catalysed by N-acetyl-gamma-glutamyl-phosphate reductase: argC (ACJU26_00550).
(4) N-Acetyl-L-glutamate 5-semialdehyde => N-Acetylornithine. Reaction R02283.
(5) N-Acetylornithine => L-Ornithine. Reaction R00669 or R02282.

[Further reactions]
- Pyruvate => (S)-2-Acetolactate. (S)-2-Acetolactate + CO2 <=> 2 Pyruvate (R00226, EC 2.2.1.6). Catalysed by acetolactate synthase I/III small subunit: ilvN (ACJU26_04685).
- (S)-2-Acetolactate <=> 3-Hydroxy-3-methyl-2-oxobutanoic acid (R05071, EC 1.1.1.86). Catalysed by ketol-acid reductoisomerase: ilvC (ACJU26_04690).
- 3-Hydroxy-3-methyl-2-oxobutanoic acid => (R)-2,3-Dihydroxy-3-methylbutanoate. (R)-2,3-Dihydroxy-3-methylbutanoate + NADP+ <=> 3-Hydroxy-3-methyl-2-oxobutanoic acid + NADPH + H+ (R04440, EC 1.1.1.86). Catalysed by ketol-acid reductoisomerase: ilvC.
- 2-Oxobutanoate => (S)-2-Aceto-2-hydroxybutanoate. Pyruvate + 2-Oxobutanoate <=> (S)-2-Aceto-2-hydroxybutanoate + CO2 (R08648, EC 2.2.1.6). Catalysed by acetolactate synthase I/III small subunit: ilvN.
- (S)-2-Aceto-2-hydroxybutanoate <=> (R)-3-Hydroxy-3-methyl-2-oxopentanoate (R05069, EC 1.1.1.86). Catalysed by ketol-acid reductoisomerase: ilvC.
- (R)-3-Hydroxy-3-methyl-2-oxopentanoate => (R)-2,3-Dihydroxy-3-methylpentanoate. (R)-2,3-Dihydroxy-3-methylpentanoate + NADP+ <=> (R)-3-Hydroxy-3-methyl-2-oxopentanoate + NADPH + H+ (R05068, EC 1.1.1.86). Catalysed by ketol-acid reductoisomerase: ilvC.
- (R)-2-Methylmalate => 2-Methylmaleate. (R)-2-Methylmalate <=> 2-Methylmaleate + H2O (R03896, EC 4.2.1.35). Catalysed by 3-isopropylmalate/(R)-2-methylmalate dehydratase small subunit: leuD.
- 2-Methylmaleate => D-erythro-3-Methylmalate. 2-Methylmaleate + H2O <=> D-erythro-3-Methylmalate (R03898, EC 4.2.1.35). Catalysed by 3-isopropylmalate/(R)-2-methylmalate dehydratase small subunit: leuD.
- D-erythro-3-Methylmalate => 2-Oxobutanoate. 2-Oxobutanoate + CO2 + NADH + H+ <=> D-erythro-3-Methylmalate + NAD+ (R00994, EC 1.1.1.85). Catalysed by 3-isopropylmalate dehydrogenase: leuB.
- alpha-Isopropylmalate => (2R,3S)-3-Isopropylmalate. (2R,3S)-3-Isopropylmalate <=> alpha-Isopropylmalate (R10170, EC 4.2.1.33). Catalysed by 3-isopropylmalate/(R)-2-methylmalate dehydratase small subunit: leuD.
- (2R,3S)-3-Isopropylmalate => 4-Methyl-2-oxopentanoate. (2R,3S)-3-Isopropylmalate + NAD+ <=> 4-Methyl-2-oxopentanoate + CO2 + NADH + H+ (R10052, EC 1.1.1.85). Catalysed by 3-isopropylmalate dehydrogenase: leuB.

[Modules complete in this genome]
- Citrate cycle, first carbon oxidation, oxaloacetate => 2-oxoglutarate (M00010)
- Leucine biosynthesis, 2-oxoisovalerate => 2-oxoisocaproate (M00432)
